Hyphomicrobium-nitrativorans (paromita98/RECONSTRUCTION-OF-GENOME-SCALE-METABOLIC-MODEL): L-tyrosine degradation V (Stickland reaction)
Organism: Hyphomicrobium nitrativorans
15 reactions and 2 genes.

- 2-Oxoglutarate + L-Tryptophan <-> L-Glutamate + Indolepyruvate in the cytosol. L-Tryptophan:2-oxoglutarate aminotransferase (EC 2.6.1.1, 2.6.1.57, 2.6.1.27), encoded by NC_022997_1_1912872_1914077.
- 2-Oxoglutarate + 5-Hydroxy-L-tryptophan <-> L-Glutamate + 5-Hydroxyindolepyruvate in the cytosol. 5-Hydroxy-L-tryptophan:2-oxoglutarate aminotransferase (EC 2.6.1.1, 2.6.1.57, 2.6.1.27), encoded by NC_022997_1_1912872_1914077.
- NAD + Indolelactate <-> H+ + NADH + Indolepyruvate in the cytosol. Indolelactate:NAD+ oxidoreductase (EC 1.1.1.110, 1.1.1.222), no gene assigned.
- NAD + PLCT <-> H+ + NADH + Phenylpyruvate in the cytosol. Phenyllactate:NAD+ oxidoreductase (EC 1.1.1.110, 1.1.1.222), no gene assigned.
- NADP + PLCT <-> H+ + NADPH + Phenylpyruvate in the cytosol. Phenyllactate:NADP+ oxidoreductase (EC 1.1.1.110, 1.1.1.222), no gene assigned.
- NAD + HPL <-> H+ + NADH + p-hydroxyphenylpyruvate in the cytosol. 4-hydroxyphenyllactate:NAD+ oxidoreductase (EC 1.1.1.110, 1.1.1.222), no gene assigned.
- NAD + (R)-3-(4-Hydroxyphenyl)lactate <-> H+ + NADH + p-hydroxyphenylpyruvate in the cytosol. (R)-3-(4-hydroxyphenyl)lactate:NAD+ 2-oxidoreductase (EC 1.1.1.110, 1.1.1.222), no gene assigned.
- NADP + HPL <-> H+ + NADPH + p-hydroxyphenylpyruvate in the cytosol. 4-Hydroxyphenyllactate:NADP+ oxidoreductase (EC 1.1.1.110, 1.1.1.222), no gene assigned.
- NADP + (R)-3-(4-Hydroxyphenyl)lactate <-> H+ + NADPH + p-hydroxyphenylpyruvate in the cytosol. (R)-3-(4-hydroxyphenyl)lactate:NADP+ 2-oxidoreductase (EC 1.1.1.110, 1.1.1.222), no gene assigned.
- H+ + PLCT + Cinnamoyl-CoA -> (E)-Cinnamate + (R)-Phenyllactyl-CoA in the cytosol. (E)-cinnamoyl-CoA:(R)-phenyllactate CoA-transferase (EC 2.8.3.17), no gene assigned.
- (E)-Cinnamate + ETF-Reduced -> H+ + ETF-Oxidized + Phenylpropanoate in the cytosol. 3-(aryl)acrylate reductase (EC 1.3.8.15), encoded by NC_022997_1_3634787_3633627.
- Indolelactate + (E)-3-(indol-3-yl)acryloyl-CoA <-> (R)-3-(indol-3-yl)lactoyl-CoA + (2E)-3-(1H-indol-3-yl)prop-2-enoate in the cytosol. 3-(aryl)acryloyl-CoA:(R)-3-(aryl)lactate CoA-transferase (EC 2.8.3.17), no gene assigned.
- ETF-Reduced + (2E)-3-(1H-indol-3-yl)prop-2-enoate -> H+ + ETF-Oxidized + 3-(1H-indol-3-yl)propanoate in the cytosol. 3-(aryl)acrylate reductase (EC 1.3.8.15), encoded by NC_022997_1_3634787_3633627.
- 4-Coumaroyl-CoA + (R)-3-(4-Hydroxyphenyl)lactate <-> 4-Coumarate + (2R)-2-hydroxy-3-(4-hydroxyphenyl)propanoyl-CoA in the cytosol. 3-(aryl)acryloyl-CoA:(R)-3-(aryl)lactate CoA-transferase (EC 2.8.3.17), no gene assigned.
- 4-Coumarate + ETF-Reduced -> H+ + ETF-Oxidized + Phloretate in the cytosol. 3-(aryl)acrylate reductase (EC 1.3.8.15), encoded by NC_022997_1_3634787_3633627.

Genes: NC_022997_1_1912872_1914077, NC_022997_1_3634787_3633627